Methionine Metabolism in Pantoea dispersa
Subsystem of Pantoea.dispersa_23_model (LanCong07/maize), a genome-scale metabolic model of Pantoea dispersa. It holds 5 reactions and 1 gene.
The model file names no subsystems; reactions are grouped by the subsystem or pathway that their identifiers have in BiGG, VMH, KEGG or MetaCyc, so a group may be only a fragment of its pathway.

reaction | equation | compartment | EC | gene rule | PMID
Homoserine O trans acetylase | Acetyl-CoA + L-Homoserine => O Acetyl L homoserine + CoA | cytosol | 2.3.1.31 | - | -
O acetylhomoserine  thiol  lyase | O Acetyl L homoserine + Hydrogen sulfide => Acetate + H+ + L-Homocysteine | cytosol | 2.5.1.49 | - | -
Methionine synthase | 5-Methyltetrahydrofolate + L-Homocysteine => H+ + L-Methionine + 5,6,7,8-Tetrahydrofolate | cytosol | 2.1.1.13 | bin1_fa_17 | -
Methionine adenosyltransferase | ATP + H2O + L-Methionine => S-Adenosyl-L-methionine + Phosphate + Diphosphate | cytosol | 2.5.1.6 | - | -
MS_1 | L-Homocysteine + 5 Methyltetrahydropteroyltri L glutamate C25H36N8O12 <=> Tetrahydropteroyltri L glutamate C24H34N8O12 + L-Methionine | cytosol | - | - | -